One subsystem of Idiomarina loihiensis L2TR (ModelSEED/ProjectNotebooks), a genome-scale metabolic model of Idiomarina loihiensis L2TR: 7 reactions and 7 genes.
The model file names no subsystems; reactions are grouped by the subsystem or pathway that their identifiers have in BiGG, VMH, KEGG or MetaCyc, so a group may be only a fragment of its pathway.

1. glycolaldehyde:NAD+ oxidoreductase, EC 1.2.1.21
   H2O + NAD + Glycolaldehyde <=> NADH + 2 H+ + Glycolate  (cytosol)
   Genes: GAP

2. Glycolate:NADP+ oxidoreductase, EC 1.1.1.26, 1.1.1.79
   NADP + Glycolate <=> NADPH + H+ + Glyoxalate  (cytosol)
   Genes: GAP

3. Isocitrate glyoxylate-lyase, EC 4.1.3.1
   Isocitrate <=> Succinate + Glyoxalate  (cytosol)
   Genes: peg_546

4. (R)-Glycerate:NADP+ oxidoreductase, EC 1.1.1.60
   NADP + Glycerate <=> NADPH + H+ + Tartronate semialdehyde  (cytosol)
   Genes: peg_1651

5. (R)-Glycerate:NAD+ oxidoreductase, EC 1.1.1.60
   NAD + Glycerate <=> NADH + H+ + Tartronate semialdehyde  (cytosol)
   Genes: peg_1651

6. L-Glutamate:ferredoxin oxidoreductase (transaminating), EC 1.4.7.1
   2 L-Glutamate + 2 Oxidizedferredoxin <=> 2 Reducedferredoxin + 2-Oxoglutarate + 2 H+ + L-Glutamine  (cytosol)
   Genes: peg_2565

7. hydrogen-peroxide:hydrogen-peroxide oxidoreductase, EC 1.11.1.21, 1.11.1.6
   2 H2O2 => 2 H2O + O2  (cytosol)
   Genes: peg_179 or peg_1733 or peg_2039

Subsystem: Glyoxylate and dicarboxylate metabolism